One subsystem of AGORA2 Helicobacter pylori HP250AFiV, a genome-scale metabolic model of Helicobacter pylori HP250AFiV, version 2.01: 3 reactions and 4 genes.
Reactions are grouped by the subsystem they have in other AGORA2 strains.

1. Imidazole Acetaldeyde Dehydrogenase, EC 1.2.1.3
   H2O + imidazole-4-acetaldehyde + NAD+ -> 2 H+ + imidazol-4-ylacetate + NADH  (cytoplasm)
   Genes: WP_001950236.1

2. iad[c] amidohydrolase, EC 3.5.1.4
   H2O + Indole-3-acetamide -> indole-3-acetate + Ammonium  (cytoplasm)
   Genes: HMPREF1440_RS08965

3. Imidazolonepropionase, EC 3.5.2.7
   4-Imidazolone-5-propanoate + H2O -> N-Formimidoyl-L-glutamate + H+  (cytoplasm)
   Genes: HMPREF1440_RS02615 or WP_025448449.1

Genes: WP_001950236.1, HMPREF1440_RS08965, HMPREF1440_RS02615, WP_025448449.1

Subsystem: Histidine metabolism